One subsystem of Achromobacter xylosoxidans GCA_039674625.1 (cristalzucsd/Achromobacter_xylosoxidans), a genome-scale metabolic model of Achromobacter xylosoxidans: 8 reactions and 2 genes.
The model file names no subsystems; reactions are grouped by the subsystem or pathway that their identifiers have in BiGG, VMH, KEGG or MetaCyc, so a group may be only a fragment of its pathway.

reaction | equation | compartment | EC | gene rule | PMID
NADH hydratase | H2O + Nicotinamide adenine dinucleotide - reduced → (R)-NADHX | cytoplasm | - | G_MEN5401081__46__1 [MEN5401081.1] | -
NADHX epimerase | Adenosine 5'-(3-{5-[(2S)-5-carbamoyl-2-hydroxy-3,4-dihydropyridin-1-yl]-5-deoxy-?-D-ribofuranosyl} dihydrogen diphosphate) ⇌ (R)-NADHX | cytoplasm | - | G_MEN5399273__46__1 [MEN5399273.1] | -
NADPH hydratase | H2O + Nicotinamide adenine dinucleotide phosphate - reduced → (R)-NADPHX | cytoplasm | - | G_MEN5401081__46__1 [MEN5401081.1] | -
NADPHX epimerase | (R)-NADPHX ⇌ (S)-NADPHX | cytoplasm | - | G_MEN5399273__46__1 [MEN5399273.1] | -
NADPHX dehydratase | ADP + (S)-NADPHX → H+ + Phosphate + Nicotinamide adenine dinucleotide phosphate - reduced + AMP | cytoplasm | - | G_MEN5399273__46__1 [MEN5399273.1] | -
NADPH hydratase | H2O + Nicotinamide adenine dinucleotide phosphate - reduced → (S)-NADPHX | cytoplasm | - | G_MEN5401081__46__1 [MEN5401081.1] | -
NADH hydratase | H2O + Nicotinamide adenine dinucleotide - reduced → Adenosine 5'-(3-{5-[(2S)-5-carbamoyl-2-hydroxy-3,4-dihydropyridin-1-yl]-5-deoxy-?-D-ribofuranosyl} dihydrogen diphosphate) | cytoplasm | - | G_MEN5401081__46__1 [MEN5401081.1] | -
NADHX dehydratase | ADP + Adenosine 5'-(3-{5-[(2S)-5-carbamoyl-2-hydroxy-3,4-dihydropyridin-1-yl]-5-deoxy-?-D-ribofuranosyl} dihydrogen diphosphate) → H+ + Phosphate + Nicotinamide adenine dinucleotide - reduced + AMP | cytoplasm | - | G_MEN5399273__46__1 [MEN5399273.1] | -

Genes: G_MEN5401081__46__1, G_MEN5399273__46__1

Subsystem: Metabolite Repair